KBase model GCF_001610955.1: Transport, Inner Membrane
Organism: Geobacillus thermoleovorans
42 reactions and 67 genes.
The model file names no subsystems; reactions are grouped by the subsystem or pathway that their identifiers have in BiGG, VMH, KEGG or MetaCyc, so a group may be only a fragment of its pathway.

1. D-xylose transport via ABC system
   H2O [cytosol] + ATP [cytosol] + Xylose [extracellular space] → ADP [cytosol] + Phosphate [cytosol] + H+ [cytosol] + Xylose [cytosol]
   Genes: xylF and GT3570_RS08945 and GT3570_RS08950

2. Cob(1)alamin transport via ABC system, EC 3.6.3.33
   H2O [cytosol] + ATP [cytosol] + Cbl [extracellular space] → ADP [cytosol] + Phosphate [cytosol] + H+ [cytosol] + Cbl [cytosol]
   Genes: GT3570_RS10795 and GT3570_RS10785 and GT3570_RS10790

3. D-glucosamine transport via PEP:Pyr PTS
   Phosphoenolpyruvate [cytosol] + GLUM [extracellular space] ⇌ Pyruvate [cytosol] + D-Glucosamine phosphate [cytosol]
   Genes: ptsP

4. D-fructose transport via PEP:Pyr PTS
   Phosphoenolpyruvate [cytosol] + D-Fructose [extracellular space] ⇌ Pyruvate [cytosol] + D-fructose-1-phosphate [cytosol]
   Genes: ptsP and GT3570_RS08780

5. mannitol transport via PEP:Pyr PTS
   Phosphoenolpyruvate [cytosol] + D-Mannitol [extracellular space] ⇌ Pyruvate [cytosol] + D-mannitol-1-phosphate [cytosol]
   Genes: ptsP and GT3570_RS09245 and GT3570_RS09260

6. maltose transport via PEP:Pyr PTS
   Phosphoenolpyruvate [cytosol] + Maltose [extracellular space] ⇌ Pyruvate [cytosol] + maltose-6-phosphate [cytosol]
   Genes: ptsP

7. sucrose transport via PEP:Pyr PTS
   Phosphoenolpyruvate [cytosol] + Sucrose [extracellular space] ⇌ Pyruvate [cytosol] + 6-Phosphosucrose [cytosol]
   Genes: GT3570_RS16870 and ptsP

8. Galactitol transport via PEP:Pyr PTS
   Phosphoenolpyruvate [cytosol] + Dulcose [extracellular space] ⇌ Pyruvate [cytosol] + Galactitol 1-phosphate [cytosol]
   Genes: ptsP

9. N-Acetyl-D-glucosamine transport via PEP:Pyr PTS
   Phosphoenolpyruvate [cytosol] + N-Acetyl-D-glucosamine [extracellular space] ⇌ Pyruvate [cytosol] + N-Acetyl-D-glucosamine 6-phosphate [cytosol]
   Genes: ptsP and nagE

10. arbutin transport via PEP:Pyr PTS
   Phosphoenolpyruvate [cytosol] + Ursin [extracellular space] ⇌ Pyruvate [cytosol] + Arbutin-6P [cytosol]
   Genes: ptsP

11. D-sorbitol transport via PEP:Pyr PTS
   Phosphoenolpyruvate [cytosol] + Sorbitol [extracellular space] ⇌ Pyruvate [cytosol] + Sorbitol 6-phosphate [cytosol]
   Genes: ptsP

12. D-mannose transport via PEP:Pyr PTS
   Phosphoenolpyruvate [cytosol] + D-Mannose [extracellular space] ⇌ Pyruvate [cytosol] + D-mannose-6-phosphate [cytosol]
   Genes: ptsP

13. D-glucose transport via PEP:Pyr PTS
   D-Glucose [extracellular space] + Phosphoenolpyruvate [cytosol] ⇌ Pyruvate [cytosol] + D-glucose-6-phosphate [cytosol]
   Genes: (ptsG and GT3570_RS16880) or (ptsG and ptsP and GT3570_RS16880)

14. trehalose transport via PEP:Pyr PTS
   Phosphoenolpyruvate [cytosol] + TRHL [extracellular space] ⇌ Pyruvate [cytosol] + Trehalose 6-phosphate [cytosol]
   Genes: treP and ptsP

15. nonpolar-amino-acid-transporting ATPase, EC 3.6.3.22
   H2O [cytosol] + ATP [cytosol] + L-Leucine [extracellular space] → ADP [cytosol] + Phosphate [cytosol] + H+ [cytosol] + L-Leucine [cytosol]
   Genes: (GT3570_RS08015 and GT3570_RS14740 and GT3570_RS14540) or (GT3570_RS14560 and GT3570_RS14760 and GT3570_RS08020) or (GT3570_RS14750 and GT3570_RS08005 and GT3570_RS14550) or (GT3570_RS14745 and GT3570_RS08010 and GT3570_RS14545) or (GT3570_RS08000 and GT3570_RS14555 and GT3570_RS14755)

16. arginine/ornithine antiporter
   L-Arginine [extracellular space] + Ornithine [cytosol] ⇌ L-Arginine [cytosol] + Ornithine [extracellular space]
   Genes: GT3570_RS07920 and GT3570_RS04635

17. nonpolar-amino-acid-transporting ATPase, EC 3.6.3.22
   H2O [cytosol] + ATP [cytosol] + L-Methionine [extracellular space] → ADP [cytosol] + Phosphate [cytosol] + L-Methionine [cytosol] + H+ [cytosol]
   Genes: GT3570_RS14630 and GT3570_RS14635

18. succinate transport via proton symport (2 H)
   Succinate [extracellular space] + 2 H+ [extracellular space] ⇌ Succinate [cytosol] + 2 H+ [cytosol]
   Genes: GT3570_RS02580

19. choline transport via ABC system
   H2O [cytosol] + ATP [cytosol] + Choline [extracellular space] → ADP [cytosol] + Phosphate [cytosol] + H+ [cytosol] + Choline [cytosol]
   Genes: GT3570_RS01550

20. spermidine transport via ABC system, EC 3.6.3.31
   H2O [cytosol] + ATP [cytosol] + Spermidine [extracellular space] → ADP [cytosol] + Phosphate [cytosol] + H+ [cytosol] + Spermidine [cytosol]
   Genes: GT3570_RS03455 and GT3570_RS03460 and GT3570_RS03470 and GT3570_RS14405 and GT3570_RS03465

21. D-methionine transport via ABC system, EC 7.4.2.j
   H2O [cytosol] + ATP [cytosol] + D-Methionine [extracellular space] → ADP [cytosol] + Phosphate [cytosol] + H+ [cytosol] + D-Methionine [cytosol]
   Genes: GT3570_RS14630 and GT3570_RS14635

22. putrescine transport via ABC system, EC 3.6.3.31
   H2O [cytosol] + ATP [cytosol] + Putrescine [extracellular space] → ADP [cytosol] + Phosphate [cytosol] + H+ [cytosol] + Putrescine [cytosol]
   Genes: GT3570_RS03455 and GT3570_RS03460 and GT3570_RS03470 and GT3570_RS14405 and GT3570_RS03465

23. 3-phenylpropionate transport via proton symport, reversible
   H+ [extracellular space] + Phenylpropanoate [extracellular space] ⇌ H+ [cytosol] + Phenylpropanoate [cytosol]
   Genes: malA

24. L-arabinose transport via ABC system
   H2O [cytosol] + ATP [cytosol] + L-Arabinose [extracellular space] → ADP [cytosol] + Phosphate [cytosol] + H+ [cytosol] + L-Arabinose [cytosol]
   Genes: (GT3570_RS16045 and GT3570_RS16050) or GT3570_RS03035

25. ATP phosphohydrolase (disaccharide-importing), EC 3.6.3.18
   H2O [cytosol] + ATP [cytosol] + Amylotriose [extracellular space] → ADP [cytosol] + Phosphate [cytosol] + H+ [cytosol] + Amylotriose [cytosol]
   Genes: GT3570_RS03395 and GT3570_RS03390 and GT3570_RS03400 and GT3570_RS10070 and GT3570_RS03035 and GT3570_RS10065

26. Fumarate transport via proton symport (2 H)
   2 H+ [extracellular space] + Fumarate [extracellular space] ⇌ 2 H+ [cytosol] + Fumarate [cytosol]
   Genes: GT3570_RS02580

27. Maltose-ABC transport, EC 3.6.3.18, 3.6.3.19, 3.A.1.1.-
   H2O [cytosol] + ATP [cytosol] + Maltose [extracellular space] → ADP [cytosol] + Phosphate [cytosol] + H+ [cytosol] + Maltose [cytosol]
   Genes: GT3570_RS03035 or (GT3570_RS16045 and GT3570_RS16050) or GT3570_RS03035 or (GT3570_RS03395 and GT3570_RS03390 and GT3570_RS03400 and GT3570_RS10070 and GT3570_RS10065)

28. acetoacetate transport via proton symport
   H+ [extracellular space] + Acetoacetate [extracellular space] ⇌ H+ [cytosol] + Acetoacetate [cytosol]
   Genes: GT3570_RS06685

29. Butyrate transport via proton symport, reversible
   H+ [extracellular space] + Butyrate [extracellular space] ⇌ H+ [cytosol] + Butyrate [cytosol]
   Genes: GT3570_RS06685

30. Glycine betaine transport via ABC system, EC 3.A.1.12.-
   H2O [cytosol] + ATP [cytosol] + BET [extracellular space] → ADP [cytosol] + Phosphate [cytosol] + H+ [cytosol] + BET [cytosol]
   Genes: GT3570_RS01555 or GT3570_RS01560

31. Malate transport via proton symport (2 H)
   2 H+ [extracellular space] + L-Malate [extracellular space] ⇌ 2 H+ [cytosol] + L-Malate [cytosol]
   Genes: GT3570_RS02580

32. nonpolar-amino-acid-transporting ATPase, EC 3.6.3.22
   H2O [cytosol] + ATP [cytosol] + L-Proline [extracellular space] → ADP [cytosol] + Phosphate [cytosol] + H+ [cytosol] + L-Proline [cytosol]
   Genes: GT3570_RS01555 or GT3570_RS01560

33. manganese transport in via proton symport, EC 2.A.55.-.-
   Mn2+ [extracellular space] + H+ [extracellular space] → Mn2+ [cytosol] + H+ [cytosol]
   Genes: GT3570_RS01350

34. Carnitine-ABC transport
   H2O [cytosol] + ATP [cytosol] + Carnitine [extracellular space] → ADP [cytosol] + Phosphate [cytosol] + H+ [cytosol] + Carnitine [cytosol]
   Genes: GT3570_RS01550

35. monosaccharide-transporting ATPase, EC 3.6.3.17
   H2O [cytosol] + ATP [cytosol] + D-Ribose [extracellular space] → ADP [cytosol] + Phosphate [cytosol] + H+ [cytosol] + D-Ribose [cytosol]
   Genes: rbsB and GT3570_RS04555 and GT3570_RS15840 and rbsC and rbsD and GT3570_RS04560

36. maltohexaose transport via ABC system
   H2O [cytosol] + ATP [cytosol] + Maltohexaose [extracellular space] → ADP [cytosol] + Phosphate [cytosol] + H+ [cytosol] + Maltohexaose [cytosol]
   Genes: (GT3570_RS10070 and GT3570_RS03395) or (GT3570_RS03400 and GT3570_RS10065) or GT3570_RS03035 or GT3570_RS03390

37. nonpolar-amino-acid-transporting ATPase, EC 3.6.3.22
   H2O [cytosol] + ATP [cytosol] + L-Isoleucine [extracellular space] → ADP [cytosol] + Phosphate [cytosol] + H+ [cytosol] + L-Isoleucine [cytosol]
   Genes: (GT3570_RS08015 and GT3570_RS14740 and GT3570_RS14540) or (GT3570_RS14560 and GT3570_RS14760 and GT3570_RS08020) or (GT3570_RS08005 and GT3570_RS14750 and GT3570_RS14550) or (GT3570_RS14745 and GT3570_RS08010 and GT3570_RS14545) or (GT3570_RS08000 and GT3570_RS14555 and GT3570_RS14755)

38. Aspartate transport via proton symport (2 H)
   L-Aspartate [extracellular space] + 2 H+ [extracellular space] ⇌ L-Aspartate [cytosol] + 2 H+ [cytosol]
   Genes: GT3570_RS02580

39. ATP phosphohydrolase (polar-amino-acid-importing), EC 3.6.3.21, 7.4.2.1
   H2O [cytosol] + ATP [cytosol] + L-Glutamine [extracellular space] → ADP [cytosol] + Phosphate [cytosol] + L-Glutamine [cytosol] + H+ [cytosol]
   Genes: GT3570_RS09305 and GT3570_RS09300 and GT3570_RS09310 and GT3570_RS16930 and GT3570_RS09295

40. nonpolar-amino-acid-transporting ATPase, EC 3.6.3.22
   H2O [cytosol] + ATP [cytosol] + L-Valine [extracellular space] → ADP [cytosol] + Phosphate [cytosol] + H+ [cytosol] + L-Valine [cytosol]
   Genes: (GT3570_RS08015 and GT3570_RS14740 and GT3570_RS14540) or (GT3570_RS14560 and GT3570_RS14760 and GT3570_RS08020) or (GT3570_RS14550 and GT3570_RS14750 and GT3570_RS08005) or (GT3570_RS14745 and GT3570_RS14545 and GT3570_RS08010) or (GT3570_RS08000 and GT3570_RS14555 and GT3570_RS14755)

41. thiamine transport via ABC system, EC 7.6.2.p
   H2O [cytosol] + ATP [cytosol] + Thiamin [extracellular space] → ADP [cytosol] + Phosphate [cytosol] + H+ [cytosol] + Thiamin [cytosol]
   Genes: GT3570_RS02985 and GT3570_RS02990

42. D-Glucose-ABC transport, EC 7.5.2.-
   H2O [cytosol] + ATP [cytosol] + D-Glucose [extracellular space] → ADP [cytosol] + Phosphate [cytosol] + D-Glucose [cytosol] + H+ [cytosol]
   Genes: (GT3570_RS16045 and GT3570_RS16050) or GT3570_RS03035

Genes: xylF, GT3570_RS08945, GT3570_RS08950, GT3570_RS10795, GT3570_RS10785, GT3570_RS10790, ptsP, GT3570_RS08780, GT3570_RS08015, GT3570_RS14740, GT3570_RS14540, GT3570_RS14560, GT3570_RS14760, GT3570_RS08020, GT3570_RS14750, GT3570_RS08005, GT3570_RS14550, GT3570_RS14745, GT3570_RS08010, GT3570_RS14545, GT3570_RS08000, GT3570_RS14555, GT3570_RS14755, GT3570_RS09245, GT3570_RS09260, GT3570_RS07920, GT3570_RS04635, GT3570_RS14630, GT3570_RS14635, GT3570_RS02580, GT3570_RS01550, GT3570_RS16870, GT3570_RS03455, GT3570_RS03460, GT3570_RS03470, GT3570_RS14405, GT3570_RS03465, nagE, malA, GT3570_RS16045, GT3570_RS16050, GT3570_RS03035, GT3570_RS03395, GT3570_RS03390, GT3570_RS03400, GT3570_RS10070, GT3570_RS10065, GT3570_RS06685, GT3570_RS01555, GT3570_RS01560, GT3570_RS01350, ptsG, GT3570_RS16880, treP, rbsB, GT3570_RS04555, GT3570_RS15840, rbsC, rbsD, GT3570_RS04560, GT3570_RS09305, GT3570_RS09300, GT3570_RS09310, GT3570_RS16930, GT3570_RS09295, GT3570_RS02985, GT3570_RS02990